Phosphotransferase system (PTS) - Stenotrophomonas sp. ASS1
KEGG pathway stes02060
Organism: Stenotrophomonas sp. ASS1 (Prokaryotes > Bacteria > other Gammaproteobacteria > Stenotrophomonas)
Projected from a reference pathway through KEGG orthologs, so not all of it need apply to this organism.
Class: Environmental Information Processing > Membrane transport

[Interactions and regulation (reference wiring, genes placed by orthology)]
* ptsP activates MG068_04730 [ptsH] by phosphorylation.
* MG068_04730 [ptsH] activates MG068_04735 [manXa] by phosphorylation.
* MG068_04735 [manXa] is linked to D-Mannose 6-phosphate (relation type not given).
* ptsP activates ptsP/MG068_04730 [ptsH] by phosphorylation.
* ptsP/MG068_04730 [ptsH] activates MG068_10730 [fruA] by phosphorylation.
* D-Mannose is linked to MG068_04735 [manXa] (relation type not given).
* pfkB is linked to beta-D-Fructose 1,6-bisphosphate (relation type not given).
* Nitrogen is linked to MG068_04750 [ptsN] (relation type not given).

[Genes]
* ptsP (MG068_04725): phosphoenolpyruvate--protein phosphotransferase [K08483; EC 2.7.3.9]
* MG068_04730: HPr family phosphocarrier protein [K02784]
* MG068_04735: PTS fructose IIA subunit family protein [K02793; EC 2.7.1.191]
* ptsP (MG068_10720): phosphoenolpyruvate--protein phosphotransferase [K23993; EC 2.7.3.9, 2.7.1.202]
* MG068_10730: PTS fructose transporter subunit EIIBC [K02770; EC 2.7.1.202]
* pfkB (MG068_10725): 1-phosphofructokinase [K00882; EC 2.7.1.56]
* MG068_04750: PTS sugar transporter subunit IIA [K02806; EC 2.7.1.-]
